Pathway: Biosynthesis of nucleotide sugars - Porphyromonas gingivalis TDC60
KEGG pathway pgt01250
Organism: Porphyromonas gingivalis TDC60 (Prokaryotes > Bacteria > Bacteroidota > Porphyromonas)
Projected from a reference pathway through KEGG orthologs, so not all of it need apply to this organism.
Class: Pathway map

CMP-KDO biosynthesis, ribulose-5P => CMP-KDO (module M00063, complete in this genome)
Step 1: D-Ribulose 5-phosphate => D-Arabinose 5-phosphate. D-Arabinose 5-phosphate <=> D-Ribulose 5-phosphate (R01530, EC 5.3.1.13). Catalysed by arabinose-5-phosphate isomerase: PGTDC60_0366.
Step 2: D-Arabinose 5-phosphate => 3-Deoxy-D-manno-octulosonate 8-phosphate. 3-Deoxy-D-manno-octulosonate 8-phosphate + Orthophosphate <=> Phosphoenolpyruvate + D-Arabinose 5-phosphate + H2O (R03254, EC 2.5.1.55). Catalysed by 2-dehydro-3-deoxyphosphooctonate aldolase (KDO 8-P synthase): kdsA (PGTDC60_0559).
Step 3: 3-Deoxy-D-manno-octulosonate 8-phosphate => 3-Deoxy-D-manno-octulosonate. 3-Deoxy-D-manno-octulosonate 8-phosphate + H2O <=> 3-Deoxy-D-manno-octulosonate + Orthophosphate (R03350, EC 3.1.3.45). Catalysed by 3-deoxy-D-manno-octulosonate 8-phosphate phosphatase (KDO 8-P phosphatase): PGTDC60_1785.
Step 4: 3-Deoxy-D-manno-octulosonate => CMP-3-deoxy-D-manno-octulosonate. CTP + 3-Deoxy-D-manno-octulosonate <=> Diphosphate + CMP-3-deoxy-D-manno-octulosonate (R03351, EC 2.7.7.38). Catalysed by 3-deoxy-manno-octulosonate cytidylyltransferase (CMP-KDO synthetase): kdsB (PGTDC60_0076).

dTDP-L-Rha biosynthesis, Glc-1P => dTDP-L-Rha (module M00793, complete in this genome)
Step 1: D-Glucose 1-phosphate => dTDP-glucose. dTTP + D-Glucose 1-phosphate <=> Diphosphate + dTDP-glucose (R02328, EC 2.7.7.24). Catalysed by glucose-1-phosphate thymidylyltransferase: rfbA (PGTDC60_0735).
Step 2: dTDP-glucose => dTDP-4-oxo-6-deoxy-D-glucose. dTDP-glucose <=> dTDP-4-oxo-6-deoxy-D-glucose + H2O (R06513, EC 4.2.1.46). Catalysed by dTDP-glucose 4,6-dehydratase: rfbB (PGTDC60_0738).
Step 3: dTDP-4-oxo-6-deoxy-D-glucose <=> dTDP-4-dehydro-beta-L-rhamnose (R06514, EC 5.1.3.13). Catalysed by dTDP-4-dehydrorhamnose 3,5-epimerase: rfbC (PGTDC60_0736).
Step 4: dTDP-4-dehydro-beta-L-rhamnose => dTDP-L-rhamnose. dTDP-L-rhamnose + NADP+ <=> dTDP-4-dehydro-beta-L-rhamnose + NADPH + H+ (R02777, EC 1.1.1.133). Catalysed by dTDP-4-dehydrorhamnose reductase: rfbD (PGTDC60_0737).

GDP-Man biosynthesis, Fru-6P => GDP-Man (module M01000, complete in this genome)
Step 1: D-Fructose 6-phosphate <=> D-Mannose 6-phosphate. D-Mannose 6-phosphate <=> D-Fructose 6-phosphate (R00772, EC 5.3.1.8). Catalysed by mannose-6-phosphate isomerase: manA (PGTDC60_1584).
Step 2: D-Mannose 6-phosphate <=> D-Mannose 1-phosphate (R01818, EC 5.4.2.8). Catalysed by phosphomannomutase: pgm (PGTDC60_1115).
Step 3: D-Mannose 1-phosphate => GDP-mannose. GTP + D-Mannose 1-phosphate <=> Diphosphate + GDP-mannose (R00885, EC 2.7.7.13). Catalysed by mannose-1-phosphate guanylyltransferase: manC (PGTDC60_2241).

GDP-L-Fuc biosynthesis, GDP-Man => GDP-L-Fuc (module M01016, complete in this genome)
Step 1: GDP-mannose => GDP-4-dehydro-6-deoxy-D-mannose. GDP-mannose <=> GDP-4-dehydro-6-deoxy-D-mannose + H2O (R00888, EC 4.2.1.47). Catalysed by GDPmannose 4,6-dehydratase: gmd (PGTDC60_2192).
Step 2: GDP-4-dehydro-6-deoxy-D-mannose => GDP-L-fucose. GDP-L-fucose + NADP+ <=> GDP-4-dehydro-6-deoxy-D-mannose + NADPH + H+ (R05692, EC 1.1.1.271). Catalysed by GDP-L-fucose synthase: fcl (PGTDC60_2191).

UDP-ManNAcA biosynthesis, UDP-GlcNAc => UDP-ManNAcA (module M01014, complete in this genome)
Step 1: UDP-N-acetyl-alpha-D-glucosamine <=> UDP-N-acetyl-D-mannosamine (R00420, EC 5.1.3.14). Catalysed by UDP-N-acetylglucosamine 2-epimerase (non-hydrolysing): epsC (PGTDC60_0397).
Step 2: UDP-N-acetyl-D-mannosamine => UDP-N-acetyl-D-mannosaminouronate. UDP-N-acetyl-D-mannosamine + 2 NAD+ + H2O <=> UDP-N-acetyl-D-mannosaminouronate + 2 NADH + 2 H+ (R03317, EC 1.1.1.336). Catalysed by UDP-N-acetyl-D-mannosaminuronic acid dehydrogenase: epsD (PGTDC60_0387).

UDP-ManNAc3NAcA biosynthesis, UDP-GlcNAc => UDP-ManNAc3NAcA (module M01035, partly present)
Step 1: UDP-N-acetyl-alpha-D-glucosamine => UDP-N-acetyl-2-amino-2-deoxy-D-glucuronate. UDP-N-acetyl-alpha-D-glucosamine + 2 NAD+ + H2O <=> UDP-N-acetyl-2-amino-2-deoxy-D-glucuronate + 2 NADH + 2 H+ (R00421, EC 1.1.1.136). Catalysed by UDP-N-acetyl-D-glucosamine/UDP-N-acetyl-D-galactosamine dehydrogenase: PGTDC60_2201.
Step 2: UDP-N-acetyl-2-amino-2-deoxy-D-glucuronate => UDP-2-acetamido-2-deoxy-alpha-D-ribo-hex-3-uluronate. UDP-N-acetyl-2-amino-2-deoxy-D-glucuronate + NAD+ <=> UDP-2-acetamido-2-deoxy-alpha-D-ribo-hex-3-uluronate + NADH + H+ (R10140, EC 1.1.1.335). Catalysed by UDP-N-acetyl-2-amino-2-deoxyglucuronate dehydrogenase: PGTDC60_1302.
Step 3: UDP-2-acetamido-2-deoxy-alpha-D-ribo-hex-3-uluronate => UDP-2-acetamido-3-amino-2,3-dideoxy-alpha-D-glucuronate. UDP-2-acetamido-2-deoxy-alpha-D-ribo-hex-3-uluronate + L-Glutamate <=> UDP-2-acetamido-3-amino-2,3-dideoxy-alpha-D-glucuronate + 2-Oxoglutarate (R10141, EC 2.6.1.98). Catalysed by UDP-2-acetamido-2-deoxy-ribo-hexuluronate aminotransferase: porR (PGTDC60_1075).
Step 4: UDP-2-acetamido-3-amino-2,3-dideoxy-alpha-D-glucuronate => UDP-2,3-diacetamido-2,3-dideoxy-alpha-D-glucuronate. Acetyl-CoA + UDP-2-acetamido-3-amino-2,3-dideoxy-alpha-D-glucuronate <=> CoA + UDP-2,3-diacetamido-2,3-dideoxy-alpha-D-glucuronate (R10100, EC 2.3.1.201). Catalysed by UDP-2-acetamido-3-amino-2,3-dideoxy-glucuronate N-acetyltransferase: PGTDC60_0002.
Step 5: UDP-2,3-diacetamido-2,3-dideoxy-alpha-D-glucuronate => UDP-2,3-diacetamido-2,3-dideoxy-alpha-D-mannuronate. Reaction R09600. No gene is listed for this step.

UDP-Glc biosynthesis, Glc => UDP-Glc (module M00549, partly present)
Step 1: alpha-D-Glucose => alpha-D-Glucose 6-phosphate. ATP + alpha-D-Glucose <=> ADP + alpha-D-Glucose 6-phosphate (R01786, EC 2.7.1.2). Catalysed by glucokinase: PGTDC60_0564.
Step 2: alpha-D-Glucose 6-phosphate => D-Glucose 1-phosphate. D-Glucose 1-phosphate <=> alpha-D-Glucose 6-phosphate (R00959, EC 5.4.2.2). Catalysed by phosphoglucomutase: PGTDC60_0283.
Step 3: D-Glucose 1-phosphate => UDP-glucose. Reaction R00289. No gene is listed for this step.

Further reactions
- UDP-N-acetyl-alpha-D-glucosamine => UDP-N-acetyl-3-(1-carboxyvinyl)-D-glucosamine. Phosphoenolpyruvate + UDP-N-acetyl-alpha-D-glucosamine <=> UDP-N-acetyl-3-(1-carboxyvinyl)-D-glucosamine + Orthophosphate (R00660, EC 2.5.1.7). Catalysed by UDP-N-acetylglucosamine 1-carboxyvinyltransferase: murA (PGTDC60_2102).
- UDP-N-acetyl-3-(1-carboxyvinyl)-D-glucosamine => UDP-N-acetylmuramate. UDP-N-acetylmuramate + NAD+ <=> UDP-N-acetyl-3-(1-carboxyvinyl)-D-glucosamine + NADH + H+ (R03191, EC 1.3.1.98). Catalysed by UDP-N-acetylmuramate dehydrogenase: murB (PGTDC60_2130).
- UDP-N-acetyl-3-(1-carboxyvinyl)-D-glucosamine => UDP-N-acetylmuramate. UDP-N-acetylmuramate + NADP+ <=> UDP-N-acetyl-3-(1-carboxyvinyl)-D-glucosamine + NADPH + H+ (R03192, EC 1.3.1.98). Catalysed by UDP-N-acetylmuramate dehydrogenase: murB.
- UDP-N-acetyl-D-galactosamine => UDP-N-acetyl-D-galactosaminuronic acid. UDP-N-acetyl-D-galactosamine + 2 NAD+ + H2O <=> UDP-N-acetyl-D-galactosaminuronic acid + 2 NADH + 2 H+ (R06894, EC 1.1.1.-). Catalysed by UDP-N-acetyl-D-glucosamine/UDP-N-acetyl-D-galactosamine dehydrogenase: PGTDC60_2201.
- UDP-glucose => UDP-glucuronate. UDP-glucose + H2O + 2 NAD+ <=> UDP-glucuronate + 2 NADH + 2 H+ (R00286, EC 1.1.1.22). Catalysed by UDPglucose 6-dehydrogenase: PGTDC60_1069.
- alpha-D-Galactose => alpha-D-Galactose 1-phosphate. ATP + alpha-D-Galactose <=> ADP + alpha-D-Galactose 1-phosphate (R01092, EC 2.7.1.6). Catalysed by galactokinase: galK (PGTDC60_0671).
- UDP-glucose <=> UDP-alpha-D-galactose (R00291, EC 5.1.3.2). Catalysed by UDP-glucose 4-epimerase: galE (PGTDC60_1463).
- alpha-D-Glucose 6-phosphate <=> D-Fructose 6-phosphate (R13199, EC 5.3.1.9). Catalysed by glucose-6-phosphate isomerase: pgi (PGTDC60_2100).

Modules complete in this genome
- CMP-KDO biosynthesis, ribulose-5P => CMP-KDO (M00063)
- dTDP-L-Rha biosynthesis, Glc-1P => dTDP-L-Rha (M00793)
- GDP-L-Fuc biosynthesis, GDP-Man => GDP-L-Fuc (M01016)
- UDP-ManNAcA biosynthesis, UDP-GlcNAc => UDP-ManNAcA (M01014)
- GDP-Man biosynthesis, Fru-6P => GDP-Man (M01000)
